Rm1021_BL225C (diCenzo-GC/S_meliloti_pSymA_swapping): Reactions with no subsystem (part 3 of 4)
Organism: an organism or community that the file does not name
453 reactions and 379 genes.

228. 15-methyl-3-hydroxy-hexa-decanoyl-ACP hydro-lyase, EC 4.2.1.0
   15-methyl-3-hydroxy-hexa-decanoyl-ACP ⇌ H2O + 15-methyl-trans-hexa-dec-2-enoyl-ACP  (cytoplasm)
   Genes: (smc02092 or smc04277) or (smc02092 or smc04277)

229. 15-methyl-trans-hexa-dec-2-enoyl-ACP:NADP+ oxidoreductase (A-specific), EC 1.3.1.0
   NADPH + H+ + 15-methyl-trans-hexa-dec-2-enoyl-ACP → NADP + 15-methyl-hexa-decanoyl-ACP  (cytoplasm)
   Genes: Annotated_BL225C.CDS.12904 or False

230. 15-methyl-hexa-decanoyl-ACP:[acyl-carrier-protein] transferase, EC 2.3.1.0
   CoA + 15-methyl-hexa-decanoyl-ACP → fa11coa + ACP  (cytoplasm)
   Genes: unknown gene

231. 15-methyl-trans-hexa-dec-2-enoyl-ACP:NAD+ oxidoreductase (A-specific), EC 1.3.1.0
   NADH + H+ + 15-methyl-trans-hexa-dec-2-enoyl-ACP → NAD + 15-methyl-hexa-decanoyl-ACP  (cytoplasm)
   Genes: (smc00005 or smc00326) or ((smc00005 or smc00326) or (Annotated_BL225C.CDS.11282))

232. 13-methyl-trans-tetra-dec-2-enoyl-ACP:NAD+ oxidoreductase (A-specific), EC 1.3.1.0
   NADH + H+ + 13-methyl-trans-tetra-dec-2-enoyl-ACP → NAD + 13-methyl-tetra-decanoyl-ACP  (cytoplasm)
   Genes: (smc00005 or smc00326) or ((smc00005 or smc00326) or (Annotated_BL225C.CDS.11282))

233. 11-methyl-trans-dodec-2-enoyl-ACP:NAD+ oxidoreductase (A-specific), EC 1.3.1.0
   NADH + H+ + 11-methyl-trans-dodec-2-enoyl-ACP → NAD + 11-methyl-dodecanoyl-ACP  (cytoplasm)
   Genes: (smc00005 or smc00326) or ((smc00005 or smc00326) or (Annotated_BL225C.CDS.11282))

234. 9-methyl-trans-dec-2-enoyl-ACP:NAD+ oxidoreductase (A-specific), EC 1.3.1.0
   NADH + H+ + 9-methyl-trans-dec-2-enoyl-ACP → NAD + 9-methyl-decanoyl-ACP  (cytoplasm)
   Genes: (smc00005 or smc00326) or ((smc00005 or smc00326) or (Annotated_BL225C.CDS.11282))

235. 7-methyl-trans-oct-2-enoyl-ACP:NAD+ oxidoreductase (A-specific), EC 1.3.1.0
   NADH + H+ + 7-methyl-trans-oct-2-enoyl-ACP → NAD + 7-methyl-octanoyl-ACP  (cytoplasm)
   Genes: (smc00005 or smc00326) or ((smc00005 or smc00326) or (Annotated_BL225C.CDS.11282))

236. 2-methylpropionyl-ACP:malonyl-[acyl-carrier-protein] C-acyltransferase (decarboxylating), EC 2.3.1.0
   H+ + Malonyl-acyl-carrierprotein- + isobutyryl-ACP → CO2 + ACP + 4-methyl-3-oxo-pentanoyl-ACP  (cytoplasm)
   Genes: ((smc01785 and (smc00574 or smc04273 or smc04275)) or smc00327) or (((smc01785 and (smc00574 or smc04273 or smc04275)) or smc00327))

237. 4-methyl-3-oxo-pentanoyl-ACP:NADP+ oxidoreductase, EC 1.1.1.0
   NADPH + H+ + 4-methyl-3-oxo-pentanoyl-ACP ⇌ NADP + 4-methyl-3-hydroxy-pentanoyl-ACP  (cytoplasm)
   Genes: (smc02522 or smc00778 or smc00264 or Annotated_BL225C.CDS.12239 or Annotated_BL225C.CDS.11895 or Annotated_BL225C.CDS.11781 or smc02037 or smc00372 or smc01157 or smc00136 or smc01571 or smc00572 or smc04391 or smc02041 or Annotated_BL225C.CDS.13631 or Annotated_BL225C.CDS.11763 or Annotated_BL225C.CDS.13170 or smc01991 or Annotated_BL225C.CDS.11895 or smc00268 or smc00880) or ((smc02522 or smc00778 or smc00264 or smc02037 or smc00372 or smc01157 or smc00136 or smc01571 or smc00572 or smc04391 or smc02041 or smc01991 or smc00268 or smc00880) or (Annotated_BL225C.CDS.10952 or Annotated_BL225C.CDS.11645 or Annotated_BL225C.CDS.3958))

238. 4-methyl-3-hydroxy-pentanoyl-ACP hydro-lyase, EC 4.2.1.0
   4-methyl-3-hydroxy-pentanoyl-ACP ⇌ H2O + 4-methyl-trans-pent-2-enoyl-ACP  (cytoplasm)
   Genes: (smc02092 or smc04277) or (smc02092 or smc04277)

239. 4-methyl-trans-pent-2-enoyl-ACP:NADP+ oxidoreductase (A-specific), EC 1.3.1.0
   NADPH + H+ + 4-methyl-trans-pent-2-enoyl-ACP → NADP + 4-methyl-pentanoyl-ACP  (cytoplasm)
   Genes: Annotated_BL225C.CDS.12904 or False

240. 4-methyl-pentanoyl-ACP:malonyl-[acyl-carrier-protein] C-acyltransferase (decarboxylating), EC 2.3.1.0
   H+ + Malonyl-acyl-carrierprotein- + 4-methyl-pentanoyl-ACP → CO2 + ACP + 6-methyl-3-oxo-heptanoyl-ACP  (cytoplasm)
   Genes: ((smc01785 and (smc00574 or smc04273 or smc04275)) or smc00327) or (((smc01785 and (smc00574 or smc04273 or smc04275)) or smc00327))

241. 6-methyl-3-oxo-heptanoyl-ACP:NADP+ oxidoreductase, EC 1.1.1.0
   NADPH + H+ + 6-methyl-3-oxo-heptanoyl-ACP ⇌ NADP + 6-methyl-3-hydroxy-heptanoyl-ACP  (cytoplasm)
   Genes: (smc02522 or smc00778 or smc00264 or Annotated_BL225C.CDS.12239 or Annotated_BL225C.CDS.11895 or Annotated_BL225C.CDS.11781 or smc02037 or smc00372 or smc01157 or smc00136 or smc01571 or smc00572 or smc04391 or smc02041 or Annotated_BL225C.CDS.13631 or Annotated_BL225C.CDS.11763 or Annotated_BL225C.CDS.13170 or smc01991 or Annotated_BL225C.CDS.11895 or smc00268 or smc00880) or ((smc02522 or smc00778 or smc00264 or smc02037 or smc00372 or smc01157 or smc00136 or smc01571 or smc00572 or smc04391 or smc02041 or smc01991 or smc00268 or smc00880) or (Annotated_BL225C.CDS.10952 or Annotated_BL225C.CDS.11645 or Annotated_BL225C.CDS.3958))

242. 6-methyl-3-hydroxy-heptanoyl-ACP hydro-lyase, EC 4.2.1.0
   6-methyl-3-hydroxy-heptanoyl-ACP ⇌ H2O + 6-methyl-trans-hept-2-enoyl-ACP  (cytoplasm)
   Genes: (smc02092 or smc04277) or (smc02092 or smc04277)

243. 6-methyl-trans-hept-2-enoyl-ACP:NADP+ oxidoreductase (A-specific), EC 1.3.1.0
   NADPH + H+ + 6-methyl-trans-hept-2-enoyl-ACP → NADP + 6-methyl-heptanoyl-ACP  (cytoplasm)
   Genes: Annotated_BL225C.CDS.12904 or False

244. 6-methyl-heptanoyl-ACP:malonyl-[acyl-carrier-protein] C-acyltransferase (decarboxylating), EC 2.3.1.0
   H+ + Malonyl-acyl-carrierprotein- + 6-methyl-heptanoyl-ACP → CO2 + ACP + 8-methyl-3-oxo-nonanoyl-ACP  (cytoplasm)
   Genes: ((smc01785 and (smc00574 or smc04273 or smc04275)) or smc00327) or (((smc01785 and (smc00574 or smc04273 or smc04275)) or smc00327))

245. 8-methyl-3-oxo-nonanoyl-ACP:NADP+ oxidoreductase, EC 1.1.1.0
   NADPH + H+ + 8-methyl-3-oxo-nonanoyl-ACP ⇌ NADP + 8-methyl-3-hydroxy-nonanoyl-ACP  (cytoplasm)
   Genes: (smc02522 or smc00778 or smc00264 or Annotated_BL225C.CDS.12239 or Annotated_BL225C.CDS.11895 or Annotated_BL225C.CDS.11781 or smc02037 or smc00372 or smc01157 or smc00136 or smc01571 or smc00572 or smc04391 or smc02041 or Annotated_BL225C.CDS.13631 or Annotated_BL225C.CDS.11763 or Annotated_BL225C.CDS.13170 or smc01991 or Annotated_BL225C.CDS.11895 or smc00268 or smc00880) or ((smc02522 or smc00778 or smc00264 or smc02037 or smc00372 or smc01157 or smc00136 or smc01571 or smc00572 or smc04391 or smc02041 or smc01991 or smc00268 or smc00880) or (Annotated_BL225C.CDS.10952 or Annotated_BL225C.CDS.11645 or Annotated_BL225C.CDS.3958))

246. 8-methyl-3-hydroxy-nonanoyl-ACP hydro-lyase, EC 4.2.1.0
   8-methyl-3-hydroxy-nonanoyl-ACP ⇌ H2O + 8-methyl-trans-non-2-enoyl-ACP  (cytoplasm)
   Genes: (smc02092 or smc04277) or (smc02092 or smc04277)

247. 8-methyl-trans-non-2-enoyl-ACP:NADP+ oxidoreductase (A-specific), EC 1.3.1.0
   NADPH + H+ + 8-methyl-trans-non-2-enoyl-ACP → NADP + 8-methyl-nonanoyl-ACP  (cytoplasm)
   Genes: Annotated_BL225C.CDS.12904 or False

248. 8-methyl-nonanoyl-ACP:malonyl-[acyl-carrier-protein] C-acyltransferase (decarboxylating), EC 2.3.1.0
   H+ + Malonyl-acyl-carrierprotein- + 8-methyl-nonanoyl-ACP → CO2 + ACP + 10-methyl-3-oxo-undecanoyl-ACP  (cytoplasm)
   Genes: ((smc01785 and (smc00574 or smc04273 or smc04275)) or smc00327) or (((smc01785 and (smc00574 or smc04273 or smc04275)) or smc00327))

249. 10-methyl-3-oxo-undecanoyl-ACP:NADP+ oxidoreductase, EC 1.1.1.0
   NADPH + H+ + 10-methyl-3-oxo-undecanoyl-ACP ⇌ NADP + 10-methyl-3-hydroxy-undecanoyl-ACP  (cytoplasm)
   Genes: (smc02522 or smc00778 or smc00264 or Annotated_BL225C.CDS.12239 or Annotated_BL225C.CDS.11895 or Annotated_BL225C.CDS.11781 or smc02037 or smc00372 or smc01157 or smc00136 or smc01571 or smc00572 or smc04391 or smc02041 or Annotated_BL225C.CDS.13631 or Annotated_BL225C.CDS.11763 or Annotated_BL225C.CDS.13170 or smc01991 or Annotated_BL225C.CDS.11895 or smc00268 or smc00880) or ((smc02522 or smc00778 or smc00264 or smc02037 or smc00372 or smc01157 or smc00136 or smc01571 or smc00572 or smc04391 or smc02041 or smc01991 or smc00268 or smc00880) or (Annotated_BL225C.CDS.10952 or Annotated_BL225C.CDS.11645 or Annotated_BL225C.CDS.3958))

250. 10-methyl-3-hydroxy-undecanoyl-ACP hydro-lyase, EC 4.2.1.0
   10-methyl-3-hydroxy-undecanoyl-ACP ⇌ H2O + 10-methyl-trans-undec-2-enoyl-ACP  (cytoplasm)
   Genes: (smc02092 or smc04277) or (smc02092 or smc04277)

251. 10-methyl-trans-undec-2-enoyl-ACP:NADP+ oxidoreductase (A-specific), EC 1.3.1.0
   NADPH + H+ + 10-methyl-trans-undec-2-enoyl-ACP → NADP + 10-methyl-undecanoyl-ACP  (cytoplasm)
   Genes: Annotated_BL225C.CDS.12904 or False

252. 10-methyl-undecanoyl-ACP:malonyl-[acyl-carrier-protein] C-acyltransferase (decarboxylating), EC 2.3.1.0
   H+ + Malonyl-acyl-carrierprotein- + 10-methyl-undecanoyl-ACP → CO2 + ACP + 12-methyl-3-oxo-tridecanoyl-ACP  (cytoplasm)
   Genes: ((smc01785 and (smc00574 or smc04273 or smc04275)) or smc00327) or (((smc01785 and (smc00574 or smc04273 or smc04275)) or smc00327))

253. 12-methyl-3-oxo-tridecanoyl-ACP:NADP+ oxidoreductase, EC 1.1.1.0
   NADPH + H+ + 12-methyl-3-oxo-tridecanoyl-ACP ⇌ NADP + 12-methyl-3-hydroxy-tridecanoyl-ACP  (cytoplasm)
   Genes: (smc02522 or smc00778 or smc00264 or Annotated_BL225C.CDS.12239 or Annotated_BL225C.CDS.11895 or Annotated_BL225C.CDS.11781 or smc02037 or smc00372 or smc01157 or smc00136 or smc01571 or smc00572 or smc04391 or smc02041 or Annotated_BL225C.CDS.13631 or Annotated_BL225C.CDS.11763 or Annotated_BL225C.CDS.13170 or smc01991 or Annotated_BL225C.CDS.11895 or smc00268 or smc00880) or ((smc02522 or smc00778 or smc00264 or smc02037 or smc00372 or smc01157 or smc00136 or smc01571 or smc00572 or smc04391 or smc02041 or smc01991 or smc00268 or smc00880) or (Annotated_BL225C.CDS.10952 or Annotated_BL225C.CDS.11645 or Annotated_BL225C.CDS.3958))

254. 12-methyl-3-hydroxy-tridecanoyl-ACP hydro-lyase, EC 4.2.1.0
   12-methyl-3-hydroxy-tridecanoyl-ACP ⇌ H2O + 12-methyl-trans-tridec-2-enoyl-ACP  (cytoplasm)
   Genes: (smc02092 or smc04277) or (smc02092 or smc04277)

255. 12-methyl-trans-tridec-2-enoyl-ACP:NADP+ oxidoreductase (A-specific), EC 1.3.1.0
   NADPH + H+ + 12-methyl-trans-tridec-2-enoyl-ACP → NADP + 12-methyl-tridecanoyl-ACP  (cytoplasm)
   Genes: Annotated_BL225C.CDS.12904 or False

256. 12-methyl-tridecanoyl-ACP:malonyl-[acyl-carrier-protein] C-acyltransferase (decarboxylating), EC 2.3.1.0
   H+ + Malonyl-acyl-carrierprotein- + 12-methyl-tridecanoyl-ACP → CO2 + ACP + 14-methyl-3-oxo-pentadecanoyl-ACP  (cytoplasm)
   Genes: ((smc01785 and (smc00574 or smc04273 or smc04275)) or smc00327) or (((smc01785 and (smc00574 or smc04273 or smc04275)) or smc00327))

257. 14-methyl-3-oxo-pentadecanoyl-ACP:NADP+ oxidoreductase, EC 1.1.1.0
   NADPH + H+ + 14-methyl-3-oxo-pentadecanoyl-ACP ⇌ NADP + 14-methyl-3-hydroxy-pentadecanoyl-ACP  (cytoplasm)
   Genes: (smc02522 or smc00778 or smc00264 or Annotated_BL225C.CDS.12239 or Annotated_BL225C.CDS.11895 or Annotated_BL225C.CDS.11781 or smc02037 or smc00372 or smc01157 or smc00136 or smc01571 or smc00572 or smc04391 or smc02041 or Annotated_BL225C.CDS.13631 or Annotated_BL225C.CDS.11763 or Annotated_BL225C.CDS.13170 or smc01991 or Annotated_BL225C.CDS.11895 or smc00268 or smc00880) or ((smc02522 or smc00778 or smc00264 or smc02037 or smc00372 or smc01157 or smc00136 or smc01571 or smc00572 or smc04391 or smc02041 or smc01991 or smc00268 or smc00880) or (Annotated_BL225C.CDS.10952 or Annotated_BL225C.CDS.11645 or Annotated_BL225C.CDS.3958))

258. 14-methyl-3-hydroxy-pentadecanoyl-ACP hydro-lyase, EC 4.2.1.0
   14-methyl-3-hydroxy-pentadecanoyl-ACP ⇌ H2O + 14-methyl-trans-pentadec-2-enoyl-ACP  (cytoplasm)
   Genes: (smc02092 or smc04277) or (smc02092 or smc04277)

259. 14-methyl-trans-pentadec-2-enoyl-ACP:NADP+ oxidoreductase (A-specific), EC 1.3.1.0
   NADPH + H+ + 14-methyl-trans-pentadec-2-enoyl-ACP → NADP + 14-methyl-pentadecanoyl-ACP  (cytoplasm)
   Genes: Annotated_BL225C.CDS.12904 or False

260. 14-methyl-trans-pentadec-2-enoyl-ACP:NAD+ oxidoreductase (A-specific), EC 1.3.1.0
   NADH + H+ + 14-methyl-trans-pentadec-2-enoyl-ACP → NAD + 14-methyl-pentadecanoyl-ACP  (cytoplasm)
   Genes: (smc00005 or smc00326) or ((smc00005 or smc00326) or (Annotated_BL225C.CDS.11282))

261. 12-methyl-trans-tridec-2-enoyl-ACP:NAD+ oxidoreductase (A-specific), EC 1.3.1.0
   NADH + H+ + 12-methyl-trans-tridec-2-enoyl-ACP → NAD + 12-methyl-tridecanoyl-ACP  (cytoplasm)
   Genes: (smc00005 or smc00326) or ((smc00005 or smc00326) or (Annotated_BL225C.CDS.11282))

262. 10-methyl-trans-undec-2-enoyl-ACP:NAD+ oxidoreductase (A-specific), EC 1.3.1.0
   NADH + H+ + 10-methyl-trans-undec-2-enoyl-ACP → NAD + 10-methyl-undecanoyl-ACP  (cytoplasm)
   Genes: (smc00005 or smc00326) or ((smc00005 or smc00326) or (Annotated_BL225C.CDS.11282))

263. 8-methyl-trans-non-2-enoyl-ACP:NAD+ oxidoreductase (A-specific), EC 1.3.1.0
   NADH + H+ + 8-methyl-trans-non-2-enoyl-ACP → NAD + 8-methyl-nonanoyl-ACP  (cytoplasm)
   Genes: (smc00005 or smc00326) or ((smc00005 or smc00326) or (Annotated_BL225C.CDS.11282))

264. 6-methyl-trans-hept-2-enoyl-ACP:NAD+ oxidoreductase (A-specific), EC 1.3.1.0
   NADH + H+ + 6-methyl-trans-hept-2-enoyl-ACP → NAD + 6-methyl-heptanoyl-ACP  (cytoplasm)
   Genes: (smc00005 or smc00326) or ((smc00005 or smc00326) or (Annotated_BL225C.CDS.11282))

265. 4-methyl-trans-pent-2-enoyl-ACP:NAD+ oxidoreductase (A-specific), EC 1.3.1.0
   NADH + H+ + 4-methyl-trans-pent-2-enoyl-ACP → NAD + 4-methyl-pentanoyl-ACP  (cytoplasm)
   Genes: (smc00005 or smc00326) or ((smc00005 or smc00326) or (Annotated_BL225C.CDS.11282))

266. 3-Oxooctodecanoyl-ACP:malonyl-[acyl-carrier-protein] C-acyltransferase (decarboxylating), EC 2.3.1.0
   H+ + hexadecanoyl-acp + Malonyl-acyl-carrierprotein- → CO2 + ACP + 3-Oxooctodecanoyl-ACP  (cytoplasm)
   Genes: ((smc01785 and (smc00574 or smc04273 or smc04275)) or smc00327) or (((smc01785 and (smc00574 or smc04273 or smc04275)) or smc00327))

267. 3-Hydroxyoctodecanoyl-ACP:NADP+ oxidoreductase, EC 1.1.1.0
   NADPH + H+ + 3-Oxooctodecanoyl-ACP ⇌ NADP + 3-Hydroxyoctodecanoyl-ACP  (cytoplasm)
   Genes: (smc02522 or smc00778 or smc00264 or Annotated_BL225C.CDS.12239 or Annotated_BL225C.CDS.11895 or Annotated_BL225C.CDS.11781 or smc02037 or smc00372 or smc01157 or smc00136 or smc01571 or smc00572 or smc04391 or smc02041 or Annotated_BL225C.CDS.13631 or Annotated_BL225C.CDS.11763 or Annotated_BL225C.CDS.13170 or smc01991 or Annotated_BL225C.CDS.11895 or smc00268 or smc00880) or ((smc02522 or smc00778 or smc00264 or smc02037 or smc00372 or smc01157 or smc00136 or smc01571 or smc00572 or smc04391 or smc02041 or smc01991 or smc00268 or smc00880) or (Annotated_BL225C.CDS.10952 or Annotated_BL225C.CDS.11645 or Annotated_BL225C.CDS.3958))

268. trans-Octodec-2-enoyl-ACP hydro-lyase, EC 4.2.1.0
   3-Hydroxyoctodecanoyl-ACP ⇌ H2O + trans-Octodec-2-enoyl-ACP  (cytoplasm)
   Genes: (smc02092 or smc04277) or (smc02092 or smc04277)

269. Octodecanoyl-ACP:NADP+ oxidoreductase (A-specific), EC 1.3.1.0
   NADPH + H+ + trans-Octodec-2-enoyl-ACP → NADP + Octodecanoyl-ACP  (cytoplasm)
   Genes: Annotated_BL225C.CDS.12904 or False

270. trans-Octodec-2-enoyl-ACP:NAD+ oxidoreductase (A-specific), EC 1.3.1.0
   NADH + H+ + trans-Octodec-2-enoyl-ACP → NAD + Octodecanoyl-ACP  (cytoplasm)
   Genes: (smc00005 or smc00326) or ((smc00005 or smc00326) or (Annotated_BL225C.CDS.11282))

271. diacylglycerol kinase (n-C18:0), EC 2.7.1.107
   ATP + 1,2-Diacyl-sn-glycerol dioctadecanoyl ⇌ ADP + 1,2-dioctadecanoyl-sn-glycerol 3-phosphate  (cytoplasm)
   Genes: smc04213 or smc04213

272. CDP-diacylglycerol synthetase (n-C18:0), EC 2.7.7.41
   CTP + 1,2-dioctadecanoyl-sn-glycerol 3-phosphate ⇌ PPi + CDP-1,2-dioctadecanoylglycerol  (cytoplasm)
   Genes: (smc02157 or smc02096) or ((smc02157 or smc02096))

273. Phosphatidylglycerol synthase (n-C18:0), EC 2.7.8.5
   Glycerol-3-phosphate + CDP-1,2-dioctadecanoylglycerol ⇌ CMP + Phosphatidylglycerophosphate dioctadecanoyl  (cytoplasm)
   Genes: (smc02159 or smc00601) or ((smc02159 or smc00601))

274. phosphatidylglycerol phosphate phosphatase (n-C18:0), EC 3.1.3.27
   H2O + Phosphatidylglycerophosphate dioctadecanoyl → H+ + Phosphate + Phosphatidylglycerol dioctadecanoyl  (cytoplasm)
   Genes: smc04406 or (smc04406)

275. Phosphatidylserine syntase (n-C18:0), EC 2.7.8.8
   L-Serine + CDP-1,2-dioctadecanoylglycerol → H+ + CMP + phosphatidylserine dioctadecanoyl  (cytoplasm)
   Genes: smc00552 or (smc00552 or (Annotated_BL225C.CDS.4598))

276. Phosphatidylserine decarboxylase (n-C18:0), EC 4.1.1.65
   2 H+ + phosphatidylserine dioctadecanoyl ⇌ CO2 + phosphatidylethanolamine dioctadecanoyl  (cytoplasm)
   Genes: smc00551 or (smc00551)

277. diacylglycerol kinase (n-C14:0), EC 2.7.1.107
   ATP + 1,2-Diacyl-sn-glycerol ditetradecanoyl ⇌ ADP + 1,2-ditetradecanoyl-sn-glycerol 3-phosphate  (cytoplasm)
   Genes: smc04213 or smc04213

278. CDP-diacylglycerol synthetase (n-C14:0), EC 2.7.7.41
   CTP + 1,2-ditetradecanoyl-sn-glycerol 3-phosphate ⇌ PPi + CDP-1,2-ditetradecanoylglycerol  (cytoplasm)
   Genes: (smc02157 or smc02096) or ((smc02157 or smc02096))

279. Phosphatidylglycerol synthase (n-C14:0), EC 2.7.8.5
   Glycerol-3-phosphate + CDP-1,2-ditetradecanoylglycerol ⇌ CMP + Phosphatidylglycerophosphate ditetradecanoyl  (cytoplasm)
   Genes: (smc02159 or smc00601) or ((smc02159 or smc00601))

280. phosphatidylglycerol phosphate phosphatase (n-C14:0), EC 3.1.3.27
   H2O + Phosphatidylglycerophosphate ditetradecanoyl → H+ + Phosphate + Phosphatidylglycerol ditetradecanoyl  (cytoplasm)
   Genes: smc04406 or (smc04406)

281. Phosphatidylserine syntase (n-C14:0), EC 2.7.8.8
   L-Serine + CDP-1,2-ditetradecanoylglycerol → H+ + CMP + phosphatidylserine ditetradecanoyl  (cytoplasm)
   Genes: smc00552 or (smc00552 or (Annotated_BL225C.CDS.4598))

282. Phosphatidylserine decarboxylase (n-C14:0), EC 4.1.1.65
   2 H+ + phosphatidylserine ditetradecanoyl ⇌ CO2 + phosphatidylethanolamine ditetradecanoyl  (cytoplasm)
   Genes: smc00551 or (smc00551)

283. diacylglycerol kinase (n-C18:1), EC 2.7.1.107
   1,2-Diacyl-sn-glycerol dioctadec-11-enoyl + ATP ⇌ ADP + 1,2-dioctadec-11-enoyl-sn-glycerol 3-phosphate  (cytoplasm)
   Genes: smc04213 or smc04213

284. CDP-diacylglycerol synthetase (n-C18:1), EC 2.7.7.41
   CTP + 1,2-dioctadec-11-enoyl-sn-glycerol 3-phosphate ⇌ PPi + CDP-1,2-dioctadec-11-enoylglycerol  (cytoplasm)
   Genes: (smc02157 or smc02096) or ((smc02157 or smc02096))

285. Phosphatidylglycerol synthase (n-C18:1), EC 2.7.8.5
   Glycerol-3-phosphate + CDP-1,2-dioctadec-11-enoylglycerol ⇌ CMP + Phosphatidylglycerophosphate dioctadec-11-enoyl  (cytoplasm)
   Genes: (smc02159 or smc00601) or ((smc02159 or smc00601))

286. phosphatidylglycerol phosphate phosphatase (n-C18:1), EC 3.1.3.27
   H2O + Phosphatidylglycerophosphate dioctadec-11-enoyl → Phosphatidylglycerol dioctadec-11-enoyl + H+ + Phosphate  (cytoplasm)
   Genes: smc04406 or (smc04406)

287. Phosphatidylserine syntase (n-C18:1), EC 2.7.8.8
   L-Serine + CDP-1,2-dioctadec-11-enoylglycerol → H+ + CMP + phosphatidylserine dioctadec-11-enoyl  (cytoplasm)
   Genes: smc00552 or (smc00552 or (Annotated_BL225C.CDS.4598))

288. Phosphatidylserine decarboxylase (n-C18:1), EC 4.1.1.65
   2 H+ + phosphatidylserine dioctadec-11-enoyl ⇌ phosphatidylethanolamine dioctadec-11-enoyl + CO2  (cytoplasm)
   Genes: smc00551 or (smc00551)

289. glycerol-3-phosphate acyltransferase (C18:1), EC 2.3.1.15
   Glycerol-3-phosphate + Octadecenoyl-ACP → ACP + 1-octadec-11-enoyl-sn-glycerol 3-phosphate  (cytoplasm)
   Genes: (smc01362 and smc01784) or ((smc01362 and smc01784))

290. Lysophospholipase L1 (2-acylglycerophosphotidate, n-C18:1) (periplasm), EC 3.1.1.5
   H2O + 1-octadec-11-enoyl-sn-glycerol 3-phosphate ⇌ H+ + Glycerol-3-phosphate + octadecenoate  (cytoplasm)
   Genes: (smc04041 or smc02818) or ((smc04041 or smc02818))

291. glycerol-3-phosphate acyltransferase (C12:0), EC 2.3.1.15
   Glycerol-3-phosphate + Dodecanoyl-ACP → ACP + 1-dodecanoyl-sn-glycerol 3-phosphate  (cytoplasm)
   Genes: (smc01362 and smc01784) or ((smc01362 and smc01784))

292. 1-tetradecanoyl-sn-glycerol 3-phosphate O-acyltransferase (n-C12:0), EC 2.3.1.51
   Dodecanoyl-ACP + 1-dodecanoyl-sn-glycerol 3-phosphate → ACP + 1,2-didodecanoyl-sn-glycerol 3-phosphate  (cytoplasm)
   Genes: (smc02158 or smc01116) or ((smc02158 or smc01116))

293. diacylglycerol kinase (n-C12:0), EC 2.7.1.107
   ATP + 1,2-Diacyl-sn-glycerol didodecanoyl ⇌ ADP + 1,2-didodecanoyl-sn-glycerol 3-phosphate  (cytoplasm)
   Genes: smc04213 or smc04213

294. CDP-diacylglycerol synthetase (n-C12:0), EC 2.7.7.41
   CTP + 1,2-didodecanoyl-sn-glycerol 3-phosphate ⇌ PPi + CDP-1,2-didodecanoylglycerol  (cytoplasm)
   Genes: (smc02157 or smc02096) or ((smc02157 or smc02096))

295. Phosphatidylglycerol synthase (n-C12:0), EC 2.7.8.5
   Glycerol-3-phosphate + CDP-1,2-didodecanoylglycerol ⇌ CMP + Phosphatidylglycerophosphate didodecanoyl  (cytoplasm)
   Genes: (smc02159 or smc00601) or ((smc02159 or smc00601))

296. phosphatidylglycerol phosphate phosphatase (n-C14:0), EC 3.1.3.27
   H2O + Phosphatidylglycerophosphate didodecanoyl → H+ + Phosphate + Phosphatidylglycerol didodecanoyl  (cytoplasm)
   Genes: smc04406 or (smc04406)

297. Phosphatidylserine syntase (n-C12:0), EC 2.7.8.8
   L-Serine + CDP-1,2-didodecanoylglycerol → H+ + CMP + phosphatidylserine didodecanoyl  (cytoplasm)
   Genes: smc00552 or (smc00552 or (Annotated_BL225C.CDS.4598))

298. Phosphatidylserine decarboxylase (n-C12:0), EC 4.1.1.65
   2 H+ + phosphatidylserine didodecanoyl ⇌ CO2 + phosphatidylethanolamine didodecanoyl  (cytoplasm)
   Genes: smc00551 or (smc00551)

299. Lysophospholipase L1 (2-acylglycerophosphotidate, n-C12:0) (periplasm), EC 3.1.1.5
   H2O + 1-dodecanoyl-sn-glycerol 3-phosphate ⇌ H+ + Glycerol-3-phosphate + ddca  (cytoplasm)
   Genes: (smc04041 or smc02818) or ((smc04041 or smc02818))

300. glycerol-3-phosphate acyltransferase (C14:0), EC 2.3.1.15
   Glycerol-3-phosphate + Myristoyl-ACP → ACP + 1-tetradecanoyl-sn-glycerol 3-phosphate  (cytoplasm)
   Genes: (smc01362 and smc01784) or ((smc01362 and smc01784))

301. Lysophospholipase L1 (2-acylglycerophosphotidate, n-C14:0) (periplasm), EC 3.1.1.5
   H2O + 1-tetradecanoyl-sn-glycerol 3-phosphate ⇌ H+ + Glycerol-3-phosphate + Myristic acid  (cytoplasm)
   Genes: (smc04041 or smc02818) or ((smc04041 or smc02818))

302. glycerol-3-phosphate acyltransferase (C14:1), EC 2.3.1.15
   Glycerol-3-phosphate + Tetradecenoyl-ACP → ACP + 1-tetradec-7-enoyl-sn-glycerol 3-phosphate  (cytoplasm)
   Genes: (smc01362 and smc01784) or ((smc01362 and smc01784))

303. 1-tetradec-7-enoyl-sn-glycerol 3-phosphate O-acyltransferase (n-C14:1), EC 2.3.1.51
   Tetradecenoyl-ACP + 1-tetradec-7-enoyl-sn-glycerol 3-phosphate → ACP + 1,2-ditetradec-7-enoyl-sn-glycerol 3-phosphate  (cytoplasm)
   Genes: (smc02158 or smc01116) or ((smc02158 or smc01116))

304. diacylglycerol kinase (n-C14:1), EC 2.7.1.107
   ATP + 1,2-Diacyl-sn-glycerol ditetradec-7-enoyl ⇌ ADP + 1,2-ditetradec-7-enoyl-sn-glycerol 3-phosphate  (cytoplasm)
   Genes: smc04213 or smc04213

305. CDP-diacylglycerol synthetase (n-C14:1), EC 2.7.7.41
   CTP + 1,2-ditetradec-7-enoyl-sn-glycerol 3-phosphate ⇌ PPi + CDP-1,2-ditetradec-7-enoylglycerol  (cytoplasm)
   Genes: (smc02157 or smc02096) or ((smc02157 or smc02096))

306. Phosphatidylglycerol synthase (n-C14:1), EC 2.7.8.5
   Glycerol-3-phosphate + CDP-1,2-ditetradec-7-enoylglycerol ⇌ CMP + Phosphatidylglycerophosphate ditetradec-7-enoyl  (cytoplasm)
   Genes: (smc02159 or smc00601) or ((smc02159 or smc00601))

307. phosphatidylglycerol phosphate phosphatase (n-C14:1), EC 3.1.3.27
   H2O + Phosphatidylglycerophosphate ditetradec-7-enoyl → H+ + Phosphate + Phosphatidylglycerol ditetradec-7-enoyl  (cytoplasm)
   Genes: smc04406 or (smc04406)

308. Phosphatidylserine syntase (n-C14:1), EC 2.7.8.8
   L-Serine + CDP-1,2-ditetradec-7-enoylglycerol → H+ + CMP + phosphatidylserine ditetradec-7-enoyl  (cytoplasm)
   Genes: smc00552 or (smc00552 or (Annotated_BL225C.CDS.4598))

309. Phosphatidylserine decarboxylase (n-C14:1), EC 4.1.1.65
   2 H+ + phosphatidylserine ditetradec-7-enoyl ⇌ CO2 + phosphatidylethanolamine ditetradec-7-enoyl  (cytoplasm)
   Genes: smc00551 or (smc00551)

310. Lysophospholipase L1 (2-acylglycerophosphotidate, n-C14:1) (periplasm), EC 3.1.1.5
   H2O + 1-tetradec-7-enoyl-sn-glycerol 3-phosphate → tetradecenoate + H+ + Glycerol-3-phosphate  (cytoplasm)
   Genes: (smc04041 or smc02818) or ((smc04041 or smc02818))

311. glycerol-3-phosphate acyltransferase (C16:0), EC 2.3.1.15
   Glycerol-3-phosphate + Palmitoyl-ACP → ACP + 1-hexadecanoyl-sn-glycerol 3-phosphate  (cytoplasm)
   Genes: (smc01362 and smc01784) or ((smc01362 and smc01784))

312. 1-hexadecanoyl-sn-glycerol 3-phosphate O-acyltransferase (n-C16:0), EC 2.3.1.51
   1-hexadecanoyl-sn-glycerol 3-phosphate + Palmitoyl-ACP → ACP + 1,2-dihexadecanoyl-sn-glycerol 3-phosphate  (cytoplasm)
   Genes: (smc02158 or smc01116) or ((smc02158 or smc01116))

313. diacylglycerol kinase (n-C16:0), EC 2.7.1.107
   ATP + 1,2-Diacyl-sn-glycerol dihexadecanoyl ⇌ ADP + 1,2-dihexadecanoyl-sn-glycerol 3-phosphate  (cytoplasm)
   Genes: smc04213 or smc04213

314. CDP-diacylglycerol synthetase (n-C16:0), EC 2.7.7.41
   CTP + 1,2-dihexadecanoyl-sn-glycerol 3-phosphate ⇌ PPi + CDP-1,2-dihexadecanoylglycerol  (cytoplasm)
   Genes: (smc02157 or smc02096) or ((smc02157 or smc02096))

315. Phosphatidylglycerol synthase (n-C16:0), EC 2.7.8.5
   Glycerol-3-phosphate + CDP-1,2-dihexadecanoylglycerol ⇌ CMP + Phosphatidylglycerophosphate dihexadecanoyl  (cytoplasm)
   Genes: (smc02159 or smc00601) or ((smc02159 or smc00601))

316. phosphatidylglycerol phosphate phosphatase (n-C16:0), EC 3.1.3.27
   H2O + Phosphatidylglycerophosphate dihexadecanoyl → H+ + Phosphate + Phosphatidylglycerol dihexadecanoyl  (cytoplasm)
   Genes: smc04406 or (smc04406)

317. Phosphatidylserine syntase (n-C16:0), EC 2.7.8.8
   L-Serine + CDP-1,2-dihexadecanoylglycerol → H+ + CMP + phosphatidylserine dihexadecanoyl  (cytoplasm)
   Genes: smc00552 or (smc00552 or (Annotated_BL225C.CDS.4598))

318. Phosphatidylserine decarboxylase (n-C16:0), EC 4.1.1.65
   2 H+ + phosphatidylserine dihexadecanoyl ⇌ CO2 + phosphatidylethanolamine dihexadecanoyl  (cytoplasm)
   Genes: smc00551 or (smc00551)

319. Lysophospholipase L1 (2-acylglycerophosphotidate, n-C16:0) (periplasm), EC 3.1.1.5
   H2O + 1-hexadecanoyl-sn-glycerol 3-phosphate ⇌ H+ + Glycerol-3-phosphate + Palmitate  (cytoplasm)
   Genes: (smc04041 or smc02818) or ((smc04041 or smc02818))

320. glycerol-3-phosphate acyltransferase (C16:1), EC 2.3.1.15
   Glycerol-3-phosphate + Hexadecenoyl-ACP → ACP + 1-hexadec-9-enoyl-sn-glycerol 3-phosphate  (cytoplasm)
   Genes: (smc01362 and smc01784) or ((smc01362 and smc01784))

321. 1-hexadec-7-enoyl-sn-glycerol 3-phosphate O-acyltransferase (n-C16:1), EC 2.3.1.51
   1-hexadec-9-enoyl-sn-glycerol 3-phosphate + Hexadecenoyl-ACP → ACP + 1,2-dihexadec-9-enoyl-sn-glycerol 3-phosphate  (cytoplasm)
   Genes: (smc02158 or smc01116) or ((smc02158 or smc01116))

322. diacylglycerol kinase (n-C16:1), EC 2.7.1.107
   ATP + 1,2-Diacyl-sn-glycerol dihexadec-9-enoyl ⇌ ADP + 1,2-dihexadec-9-enoyl-sn-glycerol 3-phosphate  (cytoplasm)
   Genes: smc04213 or smc04213

323. CDP-diacylglycerol synthetase (n-C16:1), EC 2.7.7.41
   CTP + 1,2-dihexadec-9-enoyl-sn-glycerol 3-phosphate ⇌ PPi + CDP-1,2-dihexadec-9-enoylglycerol  (cytoplasm)
   Genes: (smc02157 or smc02096) or ((smc02157 or smc02096))

324. Phosphatidylglycerol synthase (n-C16:1), EC 2.7.8.5
   Glycerol-3-phosphate + CDP-1,2-dihexadec-9-enoylglycerol ⇌ CMP + Phosphatidylglycerophosphate dihexadec-9-enoyl  (cytoplasm)
   Genes: (smc02159 or smc00601) or ((smc02159 or smc00601))

325. phosphatidylglycerol phosphate phosphatase (n-C16:1), EC 3.1.3.27
   H2O + Phosphatidylglycerophosphate dihexadec-9-enoyl → H+ + Phosphate + Phosphatidylglycerol dihexadec-9-enoyl  (cytoplasm)
   Genes: smc04406 or (smc04406)

326. Phosphatidylserine syntase (n-C16:1), EC 2.7.8.8
   L-Serine + CDP-1,2-dihexadec-9-enoylglycerol → H+ + CMP + phosphatidylserine dihexadec-9-enoyl  (cytoplasm)
   Genes: smc00552 or (smc00552 or (Annotated_BL225C.CDS.4598))

327. Phosphatidylserine decarboxylase (n-C16:1), EC 4.1.1.65
   2 H+ + phosphatidylserine dihexadec-9-enoyl ⇌ CO2 + phosphatidylethanolamine dihexadec-9enoyl  (cytoplasm)
   Genes: smc00551 or (smc00551)

328. Lysophospholipase L1 (2-acylglycerophosphotidate, n-C16:1) (periplasm), EC 3.1.1.5
   H2O + 1-hexadec-9-enoyl-sn-glycerol 3-phosphate ⇌ H+ + Glycerol-3-phosphate + hexadecenoate  (cytoplasm)
   Genes: (smc04041 or smc02818) or ((smc04041 or smc02818))

329. glycerol-3-phosphate acyltransferase (C18:0), EC 2.3.1.15
   Glycerol-3-phosphate + Octadecanoyl-ACP → ACP + 1-octadecanoyl-sn-glycerol 3-phosphate  (cytoplasm)
   Genes: (smc01362 and smc01784) or ((smc01362 and smc01784))

330. Lysophospholipase L1 (2-acylglycerophosphotidate, n-C18:0) (periplasm), EC 3.1.1.5
   H2O + 1-octadecanoyl-sn-glycerol 3-phosphate ⇌ H+ + Glycerol-3-phosphate + ocdca  (cytoplasm)
   Genes: (smc04041 or smc02818) or ((smc04041 or smc02818))

331. glycerol-3-phosphate dehydrogenase (menaquinone-8), EC 1.1.99.5
   Glycerol-3-phosphate + Menaquinone 8 → Glycerone-phosphate + Menaquinol 8  (cytoplasm)
   Genes: smc02520 or (smc02520)

332. Lysophospholipase L2 (2-acylglycerophosphotidate, n-C12:0), EC 3.1.1.5
   H2O + 2-dodecanoyl-sn-glycerol 3-phosphate ⇌ H+ + Glycerol-3-phosphate + ddca  (cytoplasm)
   Genes: (smc04041 or smc02818) or ((smc04041 or smc02818))

333. Lysophospholipase L2 (2-acylglycerophosphotidate, n-C14:0), EC 3.1.1.5
   H2O + 2-tetradecanoyl-sn-glycerol 3-phosphate ⇌ H+ + Glycerol-3-phosphate + Myristic acid  (cytoplasm)
   Genes: (smc04041 or smc02818) or ((smc04041 or smc02818))

334. Lysophospholipase L2 (2-acylglycerophosphotidate, n-C16:0), EC 3.1.1.5
   H2O + 2-hexadecanoyl-sn-glycerol 3-phosphate ⇌ H+ + Glycerol-3-phosphate + Palmitate  (cytoplasm)
   Genes: (smc04041 or smc02818) or ((smc04041 or smc02818))